One subsystem of Model Exported from COBRA Toolbox (emilpaulitz/PCM), a genome-scale metabolic model of an organism or community that the file does not name: 4 reactions and 4 genes.

reaction | equation | compartment | EC | gene rule | PMID
CBP synthase | H2O, water + 2 Adenosine 5-triphosphate + Glutamine + Bicarbonate + 3.20553 prot_G00284 + 1.25706 prot_G00933 => 2 Adenosine 5-diphosphate + Orthophosphate + Glutamate + 2 H+, proton + Carbamoyl phosphate | chloroplast | 6.3.5.5 | ATSus_1_1G36630 and ATSus_1_3G36840 | -
Gln synthetase | Adenosine 5-triphosphate + Glutamate + Ammonia + 1.55063 prot_G01407 => Adenosine 5-diphosphate + Orthophosphate + Glutamine + H+, proton | chloroplast | 6.3.1.2 | ATSus_1_5G35820 | -
Carbamoyl-phosphate:L-ornithine carbamoyltransferase | L-Ornithine + Carbamoyl phosphate + 0.0126741 prot_G00246 => Orthophosphate + L-Citrulline | chloroplast | 2.1.3.3 | ATSus_1_1G67170 | -
Carbamoyl-phosphate:L-ornithine carbamoyltransferase (reversible) | Orthophosphate + L-Citrulline + 0.105617 prot_G00246 => L-Ornithine + Carbamoyl phosphate | chloroplast | 2.1.3.3 | ATSus_1_1G67170 | -

Subsystem: MetaCyc:ornithine-citrulline shuttle